Path2Models BMID000000140890: Aflatoxin biosynthesis
Organism: Chlamydophila pneumoniae TW-183
1 reaction and 4 genes.
The model assigns no subsystems; reactions are grouped by the KEGG pathway of their KEGG reaction, so a group may be only a fragment of its pathway. Arrows are two-way because the pipeline did not curate directions.

1. Acetyl-CoA:carbon-dioxide ligase (ADP-forming), EC 6.4.1.2
   H(+) + malonyl-CoA(5-) + ADP + phosphate ⇌ acetyl-CoA(4-) + ATP + bicarbonate  (intracellular)
   Genes: accD [CpB0059] or accC [CpB0185] or accB [CpB0186] or CPB_RS02110 [CpB0430]
   KEGG R00742